One subsystem of 33036.0 (lanl/friendlyNets), a genome-scale metabolic model of Anaerococcus tetradius: 3 reactions and 2 genes.
The model file names no subsystems; reactions are grouped by the subsystem or pathway that their identifiers have in BiGG, VMH, KEGG or MetaCyc, so a group may be only a fragment of its pathway.

- 1-4-Dihydroxy-2-naphthoate + Farnesylfarnesylgeraniol → 2-Demethylmenaquinol 8 + CO2 + PPi in the cytosol. 1,4-dihydroxy-2-naphthoate octaprenyltransferase (EC 2.5.1.74), encoded by WP_060929326.1.
- S-Adenosyl-L-methionine + 2-Demethylmenaquinol 8 ⇌ S-Adenosyl-homocysteine + H+ + Menaquinol 8 in the cytosol. S-adenosylmethione:2-demthylmenaquinole methyltransferase (menaquinone 8) (EC 2.1.1.163), encoded by WP_060929327.1.
- S-Adenosyl-L-methionine + 2-Octaprenyl-3-methyl-5-hydroxy-6-methoxy-1,4-benzoquinone → S-Adenosyl-homocysteine + H+ + Ubiquinol-8 in the cytosol. 5-demethylubiquinone-8 methyltransferase (EC 2.1.1.64), no gene assigned.

Subsystem: superpathway of chorismate metabolism